278197.12 (emmamglass/ProbioticsAndWomensHealth): Phenylalanine metabolism
Organism: Pediococcus pentosaceus ATCC 25745
11 reactions and 9 genes.
The model file names no subsystems; reactions are grouped by the subsystem or pathway that their identifiers have in BiGG, VMH, KEGG or MetaCyc, so a group may be only a fragment of its pathway.
The model names genes by KEGG entries, such as magx:XM1_3887. These are probably homologs, not this organism's own genes.

1. Phenylglyoxylate:Nad+ Oxidoreductase (Coa Benzoylating) (rxn01772_c), EC 1.2.1.58
   Benzoylformate + NAD + CoA <=> Benzoyl-CoA + NADH + CO2  (cytosol)
   Genes: magx:XM1_3887

2. Phenylethylalcohol:NAD+ oxidoreductase (rxn38430_c), EC 1.1.1.1, 1.1.1.90
   alpha-Tolualdehyde + NADH + H+ <=> 2-phenylethanol + NAD  (cytosol)
   Genes: ppe:PEPE_0182

3. Phenylalanine Transaminase (rxn38254_c), EC 2.6.1.1, 2.6.1.5, 2.6.1.57
   L-Glutamate + Phenylpyruvate <=> 2-Oxoglutarate + L-Phenylalanine  (cytosol)
   Genes: mdv:C5Q96_00430

4. L-Phenylalanine:oxygen 2-oxidoreductase (decarboxylating) (rxn00489_c), EC 1.11.1.21, 1.11.1.7, 1.13.12.9
   O2 + L-Phenylalanine => 2-Phenylacetamide + H2O + CO2  (cytosol)

5. 2-phenylacetamide amidohydrolase (rxn32389_c), EC 3.5.1.4
   2-Phenylacetamide + H2O + H+ <=> NH3 + PACT  (cytosol)
   Genes: lagg:B0E33_10030

6. Phenylacetate-Coa Ligase (rxn30045_c), EC 6.2.1.30
   PACT + ATP + CoA => Phenylacetyl-CoA + PPi + AMP + 2 H+  (cytosol)
   Genes: dba:Dbac_1405 or dwd:DSCW_47150 or dalk:DSCA_28400

7. trans-Cinnamate,NADH:oxygen oxidoreductase (2,3-hydroxylating) (rxn04598_c), EC 1.14.12.19
   (E)-Cinnamate + NADH + O2 + H+ => cis-3-(3-Carboxyethenyl)-3,5-cyclohexadiene-1,2-diol + NAD  (cytosol)
   Genes: sphk:SKP52_15405

8. 3-phenylpropanoate,NADH:oxygen oxidoreductase (2,3-hydroxylating) (rxn04597_c), EC 1.14.12.19
   Phenylpropanoate + NADH + O2 + H+ => cis-3-(3-carboxyethyl)-3,5-cyclohexadiene-1,2-diol + NAD  (cytosol)
   Genes: sphk:SKP52_15405

9. 2,3-Dehydroadipyl-Coa Hydratase (rxn37816_c), EC 4.2.1.17
   (3S)-3-Hydroxyadipyl-CoA <=> 5-Carboxy-2-pentenoyl-CoA + H2O  (cytosol)
   Genes: dex:HWD60_13890

10. Succinyl-CoA:acetyl-CoA C-acyltransferase (rxn00598_c), EC 2.3.1.-, 2.3.1.16, 2.3.1.174
   Acetyl-CoA + Succinyl-CoA <=> 3-Oxoadipyl-CoA + CoA  (cytosol)

11. (S)-3-hydroxyacyl-CoA:NAD+ oxidoreductase (rxn04750_c), EC 1.1.1.157, 1.1.1.35
   (3S)-3-Hydroxyadipyl-CoA + NAD <=> NADH + H+ + 3-Oxoadipyl-CoA  (cytosol)

Genes: dba:Dbac_1405, dwd:DSCW_47150, dalk:DSCA_28400, lagg:B0E33_10030, magx:XM1_3887, ppe:PEPE_0182, mdv:C5Q96_00430, sphk:SKP52_15405, dex:HWD60_13890